One subsystem of Path2Models BMID000000140569, a genome-scale metabolic model of Synechococcus sp. (strain CC9605): 19 reactions and 22 genes.
The model assigns no subsystems; reactions are grouped by the KEGG pathway of their KEGG reaction, so a group may be only a fragment of its pathway. Arrows are two-way because the pipeline did not curate directions.

- H(+) + pyruvate + D-glyceraldehyde 3-phosphate <-> CO(2) + 1-deoxy-D-xylulose 5-phosphate(2-) in the intracellular. 1-Deoxy-D-xylulose-5-phosphate pyruvate-lyase (carboxylating) (EC 2.2.1.7), encoded by Syncc9605_1430 or MetaCyc_GJ7R_1470_MONOMER.
- H(+) + NADPH + 1-deoxy-D-xylulose 5-phosphate(2-) <-> 2-C-methyl-D-erythritol 4-phosphate(2-) + NADP(+) in the intracellular. 1-Deoxy-D-xylulose-5-phosphate isomeroreductase (EC 1.1.1.267), encoded by Syncc9605_1970 or MetaCyc_GJ7R_2015_MONOMER.
- H(+) + diphosphate(3-) + 4-CDP-2-C-methyl-D-erythritol(2-) <-> H(+) + 2-C-methyl-D-erythritol 4-phosphate(2-) + CTP(3-) in the intracellular. CTP: 2-C-Methyl-D-erythritol 4-phosphate cytidylyltransferase (EC 2.7.7.60), encoded by Syncc9605_0620 or MetaCyc_GJ7R_645_MONOMER.
- Dimethylallyl diphosphate + H2O + NADP(+) <-> H(+) + NADPH + 1-hydroxy-2-methyl-2-(E)-butenyl 4-diphosphate in the intracellular. dimethyallyl diphosphate:NADP+ oxidoreductase (EC 1.17.1.2), encoded by Syncc9605_0246 or MetaCyc_GJ7R_251_MONOMER.
- H(+) + 2-C-methyl-D-erythritol 2,4-cyclic diphosphate(2-) + 2 reduced ferredoxin <-> 2 oxidized ferredoxin + H2O + 1-hydroxy-2-methyl-2-(E)-butenyl 4-diphosphate in the intracellular. (E)-4-hydroxy-3-methylbut-2-en-1-yl-diphosphate:oxidized ferredoxin oxidoreductase (hydrating) (EC 1.17.7.1), encoded by Syncc9605_1298 or MetaCyc_GJ7R_1335_MONOMER.
- Dimethylallyl diphosphate + H2O + NAD(+) <-> H(+) + NADH(2-) + 1-hydroxy-2-methyl-2-(E)-butenyl 4-diphosphate in the intracellular. R08210 (EC 1.17.1.2), encoded by Syncc9605_0246.
- H2O + NADP(+) + Isopentenyl diphosphate <-> H(+) + NADPH + 1-hydroxy-2-methyl-2-(E)-butenyl 4-diphosphate in the intracellular. isopentenyl-diphosphate:NAD(P)+ oxidoreductase (EC 1.17.1.2), encoded by Syncc9605_0246 or MetaCyc_GJ7R_251_MONOMER.
- H2O + NAD(+) + Isopentenyl diphosphate <-> H(+) + NADH(2-) + 1-hydroxy-2-methyl-2-(E)-butenyl 4-diphosphate in the intracellular. isopentenyl-diphosphate:NAD+ oxidoreductase (EC 1.17.1.2), encoded by Syncc9605_0246.
- H(+) + Geranylgeranyl diphosphate + 3 NADPH <-> 3 NADP(+) + Phytyl diphosphate in the intracellular. geranylgeranyl reductase (EC 1.3.1.83), encoded by Syncc9605_1240 or MetaCyc_GJ7R_1276_MONOMER.
- H(+) + 4-CDP-2-C-methyl-D-erythritol 2-phosphate + ADP <-> 4-CDP-2-C-methyl-D-erythritol(2-) + ATP in the intracellular. ATP:4-(Cytidine 5'-diphospho)-2-C-methyl-D-erythritol 2-phosphotransferase (EC 2.7.1.148), encoded by Syncc9605_1188 or MetaCyc_GJ7R_1224_MONOMER.
- 4-CDP-2-C-methyl-D-erythritol 2-phosphate <-> 2-C-methyl-D-erythritol 2,4-cyclic diphosphate(2-) + CMP in the intracellular. 2-Phospho-4-(cytidine 5'-diphospho)-2-C-methyl-D-erythritol CMP-lyase (cyclizing) (EC 4.6.1.12), encoded by Syncc9605_0890 or MetaCyc_GJ7R_645_MONOMER.
- Dimethylallyl diphosphate <-> Isopentenyl diphosphate in the intracellular. Isopentenyl-diphosphate delta3-delta2-isomerase (EC 5.3.3.2), no gene assigned.
- Dimethylallyl diphosphate + Isopentenyl diphosphate <-> Geranyl diphosphate + diphosphate(3-) in the intracellular. GPPSYN-RXN (EC 2.5.1.1, 2.5.1.10, 2.5.1.29), encoded by Syncc9605_1926 or MetaCyc_GJ7R_647_MONOMER.
- Geranyl diphosphate + Isopentenyl diphosphate <-> diphosphate(3-) + Farnesyl diphosphate in the intracellular. Geranyl-diphosphate:isopentenyl-diphosphate geranyltrans-transferase (EC 2.5.1.1, 2.5.1.10, 2.5.1.29), encoded by Syncc9605_1926 or MetaCyc_GJ7R_647_MONOMER or MetaCyc_GJ7R_1970_MONOMER.
- Farnesyl diphosphate + 8 Isopentenyl diphosphate <-> 8 diphosphate(3-) + Undecaprenyl diphosphate in the intracellular. (2E,6E)-farnesyl-diphosphate:isopentenyl-diphosphate cistransferase (adding 8 isopentenyl units) (EC 2.5.1.31), encoded by Syncc9605_1631 or MetaCyc_GJ7R_1671_MONOMER.
- Farnesyl diphosphate + Isopentenyl diphosphate <-> diphosphate(3-) + Geranylgeranyl diphosphate in the intracellular. trans,trans-Farnesyl-diphosphate:isopentenyl-diphosphate farnesyltranstransferase (EC 2.5.1.29), encoded by Syncc9605_1926.
- H(+) + Geranylgeranyl diphosphate + 5 Isopentenyl diphosphate <-> 5 diphosphate(3-) + Solanesyl diphosphate in the intracellular. geranylgeranyl-diphosphate:isopentenyl-diphosphate transtransferase (adding 5 isopentenyl units) (EC 2.5.1.85), encoded by Syncc9605_1137.
- H(+) + Geranyl diphosphate + 7 Isopentenyl diphosphate <-> 7 diphosphate(3-) + Solanesyl diphosphate in the intracellular. geranyl-diphosphate:isopentenyl-diphosphate transtransferase (adding 7 isopentenyl units) (EC 2.5.1.84), encoded by Syncc9605_1137.
- Farnesyl diphosphate + 4 Isopentenyl diphosphate <-> 4 diphosphate(3-) + all-trans-Heptaprenyl diphosphate in the intracellular. (2E,6E)-farnesyl-diphosphate:isopentenyl-diphosphate farnesyltranstransferase (adding 4 isopentenyl units) (EC 2.5.1.30), encoded by MetaCyc_GJ7R_1172_MONOMER.

Genes: Syncc9605_1430, MetaCyc_GJ7R_1470_MONOMER, Syncc9605_1970, MetaCyc_GJ7R_2015_MONOMER, Syncc9605_0620, MetaCyc_GJ7R_645_MONOMER, Syncc9605_1188, MetaCyc_GJ7R_1224_MONOMER, Syncc9605_0890, Syncc9605_1298, MetaCyc_GJ7R_1335_MONOMER, Syncc9605_0246, MetaCyc_GJ7R_251_MONOMER, Syncc9605_1926, MetaCyc_GJ7R_647_MONOMER, MetaCyc_GJ7R_1970_MONOMER, Syncc9605_1631, MetaCyc_GJ7R_1671_MONOMER, Syncc9605_1240, MetaCyc_GJ7R_1276_MONOMER, Syncc9605_1137, MetaCyc_GJ7R_1172_MONOMER

Subsystem: Terpenoid backbone biosynthesis